SciMM904wyr1 (JBEI/jqmm): Nucleotide Salvage Pathway
Organism: Saccharomyces cerevisiae S288C
83 reactions and 30 genes.

- AMP + ATP ⇌ 2 ADP in the cytosol. Adenylate kinase (EC 2.7.4.3), encoded by ADK1.
- AMP + ATP ⇌ 2 ADP in the mitochondrion. Adenylate kinase  mitochondrial (EC 2.7.4.3), encoded by ADK2.
- AMP + GTP ⇌ ADP + GDP in the cytosol. Adentylate kinase (GTP) (EC 2.7.4.10, 2.7.4.4), encoded by ADK1.
- AMP + GTP ⇌ ADP + GDP in the mitochondrion. Adentylate kinase  GTP (EC 2.7.4.10, 2.7.4.4), encoded by ADK2.
- AMP + ITP ⇌ ADP + IDP in the mitochondrion. Adentylate kinase  ITP   mitochondrial, encoded by ADK2.
- AMP + H2O → Adenine + alpha-D-Ribose 5-phosphate in the cytosol. AMP nucleosidase (EC 3.2.2.4), encoded by AMD1 or YBR284W or YJL070C.
- Adenine + H+ + H2O → Hypoxanthine + Ammonium in the cytosol. Adenine deaminase (EC 3.5.4.2), encoded by AAH1.
- Hypoxanthine + 5-Phospho-alpha-D-ribose 1-diphosphate → IMP + Diphosphate in the cytosol. Hypoxanthine phosphoribosyltransferase (Hypoxanthine) (EC 2.4.2.8), encoded by HPT1.
- H2O + IMP → Inosine + Phosphate in the cytosol. 5'-nucleotidase (IMP) (EC 3.1.3.5, 3.1.3.99), encoded by ISN1.
- ATP + Inosine → ADP + H+ + IMP in the cytosol. Insosine kinase (EC 2.7.1.73), no gene assigned.
- Inosine + Phosphate ⇌ Hypoxanthine + alpha-D-Ribose 1-phosphate in the cytosol. Purine-nucleoside phosphorylase (Inosine) (EC 2.4.2.1, 2.4.2.15), encoded by PNP1.
- Deoxyinosine + Phosphate ⇌ 2-Deoxy-D-ribose 1-phosphate + Hypoxanthine in the cytosol. Purine-nucleoside phosphorylase (Deoxyinosine) (EC 2.4.2.1, 2.4.2.4), encoded by PNP1.
- Deoxyadenosine + Phosphate ⇌ 2-Deoxy-D-ribose 1-phosphate + Adenine in the cytosol. Purine-nucleoside phosphorylase (Deoxyadenosine) (EC 2.4.2.1), encoded by PNP1.
- Deoxyguanosine + Phosphate ⇌ 2-Deoxy-D-ribose 1-phosphate + Guanine in the cytosol. Purine-nucleoside phosphorylase (Deoxyguanosine) (EC 2.4.2.1, 2.4.2.4), encoded by PNP1.
- Guanine + H+ + H2O → Ammonium + Xanthine in the cytosol. Guanine deaminase (EC 3.5.4.3), encoded by GUD1.
- Phosphate + Xanthosine ⇌ alpha-D-Ribose 1-phosphate + Xanthine in the cytosol. Purine-nucleoside phosphorylase (Xanthosine) (EC 2.4.2.-, 2.4.2.1), encoded by PNP1.
- Adenosine + Phosphate ⇌ Adenine + alpha-D-Ribose 1-phosphate in the cytosol. Purine-nucleoside phosphorylase (Adenosine) (EC 2.4.2.1), encoded by PNP1.
- Adenine + 5-Phospho-alpha-D-ribose 1-diphosphate → AMP + Diphosphate in the cytosol. Adenine phosphoribosyltransferase (EC 2.4.2.7, 2.4.2.8), encoded by APT1 or APT2.
- Guanosine + Phosphate ⇌ Guanine + alpha-D-Ribose 1-phosphate in the cytosol. Purine-nucleoside phosphorylase (Guanosine) (EC 2.4.2.1, 2.4.2.15), encoded by PNP1.
- Guanine + 5-Phospho-alpha-D-ribose 1-diphosphate → GMP + Diphosphate in the cytosol. Guanine phosphoribosyltransferase (EC 2.4.2.22, 2.4.2.7, 2.4.2.8), encoded by HPT1.
- GMP + H2O → Guanosine + Phosphate in the cytosol. 5'-nucleotidase (GMP) (EC 3.1.3.5), no gene assigned.
- Guanosine + H2O → Guanine + D-Ribose in the cytosol. Ribosylpyrimidine nucleosidase (EC 3.2.2.1, 3.2.2.8), encoded by URH1.
- ATP + Guanosine → ADP + GMP + H+ in the cytosol. Guanosine kinase (EC 2.7.1.73), no gene assigned.
- Phosphate + Uridine ⇌ alpha-D-Ribose 1-phosphate + Uracil in the cytosol. Pyrimidine-nucleoside phosphorylase (uracil) (EC 2.4.2.2, 2.4.2.3), no gene assigned.
- 5-Phospho-alpha-D-ribose 1-diphosphate + Xanthine → Diphosphate + Xanthosine 5'-phosphate in the cytosol. Xanthine phosphoribosyltransferase (EC 2.4.2.22, 2.4.2.8), encoded by XPT1.
- H2O + Xanthosine 5'-phosphate → Phosphate + Xanthosine in the cytosol. 5'-nucleotidase (XMP) (EC 3.1.3.5), no gene assigned.
- ATP + 2 H2O → AMP + 2 H+ + 2 Phosphate in the cytosol. ATP diphosphohydrolase (EC 3.6.1.5), encoded by YND1.
- ATP + H2O → ADP + H+ + Phosphate in the cytosol. ATP maintenance requirement (EC 3.6.1.15, 3.6.1.3, 3.6.1.5), no gene assigned.
- CMP + H2O → Cytosine + alpha-D-Ribose 5-phosphate in the cytosol. CMP nucleosidase (EC 3.2.2.10), no gene assigned.
- ATP + CMP ⇌ ADP + CDP in the cytosol. Cytidylate kinase (CMP) (EC 2.7.4.14, 2.7.4.25), no gene assigned.
- ATP + CDP ⇌ ADP + CTP in the cytosol. Nucleoside-diphosphate kinase (ATP:CDP) (EC 2.7.4.6), encoded by YNK1.
- CTP + Reduced thioredoxin → dCTP + H2O + Oxidized thioredoxin in the cytosol. Ribonucleoside triphosphate reductase  CTP (EC 1.17.4.2), encoded by TRX2 or TRX1.
- dCTP + H+ + H2O → dUTP + Ammonium in the cytosol. DCTP deaminase (EC 3.5.4.13), encoded by DCD1.
- ATP + dUDP ⇌ ADP + dUTP in the cytosol. Nucleoside-diphosphate kinase (ATP:dUDP) (EC 2.7.4.6), encoded by YNK1.
- ATP + dCDP ⇌ ADP + dCTP in the cytosol. Nucleoside-diphosphate kinase (ATP:dCDP) (EC 2.7.4.6), encoded by YNK1.
- CDP + Reduced thioredoxin → dCDP + H2O + Oxidized thioredoxin in the cytosol. Ribonucleoside-diphosphate reductase (CDP) (EC 1.17.4.1), encoded by ((RNR1 and RNR2) and TRX1) or ((RNR1 and RNR2) and TRX2).
- ATP + dCMP ⇌ ADP + dCDP in the cytosol. Cytidylate kinase (dCMP) (EC 2.7.4.13, 2.7.4.14, 2.7.4.25), no gene assigned.
- ATP + dAMP ⇌ ADP + dADP in the cytosol. Deoxyadenylate kinase (EC 2.7.4.11, 2.7.4.13, 2.7.4.3), no gene assigned.
- ATP + dADP ⇌ ADP + dATP in the cytosol. Nucleoside-diphosphate kinase (ATP:dADP) (EC 2.7.4.6), encoded by YNK1.
- ATP + dTMP ⇌ ADP + dTDP in the cytosol. DTMP kinase (EC 2.7.4.12, 2.7.4.13, 2.7.4.9), encoded by CDC8.
- ATP + dTDP ⇌ ADP + dTTP in the cytosol. Nucleoside-diphosphate kinase (ATP:dTDP) (EC 2.7.4.6), encoded by YNK1.
- GTP + 2 H2O → GMP + 2 H+ + 2 Phosphate in the cytosol. GTP diphosphohydrolase (EC 3.6.1.5), encoded by YND1.
- ADP + H2O → AMP + H+ + Phosphate in the cytosol. Nucleoside diphosphatase  ADP (EC 3.1.3, 3.1.3.2, 3.6.1.15), encoded by YND1.
- GDP + H2O → GMP + H+ + Phosphate in the cytosol. Nucleoside diphosphatase  GDP (EC 3.6.1.42, 3.6.1.5, 3.6.1.6), encoded by YND1.
- GDP + H2O → GMP + H+ + Phosphate in the Golgi apparatus. Nucleoside diphosphatase  GDP   Golgi (EC 3.6.1.42, 3.6.1.5, 3.6.1.6), encoded by GDA1.
- H2O + UDP → H+ + Phosphate + UMP in the cytosol. Nucleoside diphosphatase  UDP (EC 3.1.3.2, 3.6.1.5, 3.6.1.6), encoded by YND1.
- H2O + UMP → Phosphate + Uridine in the cytosol. 5'-nucleotidase (UMP) (EC 3.1.3.5), encoded by SDT1.
- ATP + UMP ⇌ ADP + UDP in the cytosol. UMP kinase (EC 2.7.4.14, 2.7.4.22, 2.7.4.4), encoded by URA6.
- ATP + GDP ⇌ ADP + GTP in the cytosol. Nucleoside-diphosphate kinase (ATP:GDP) (EC 2.7.4.6), encoded by YNK1.
- ATP + UDP ⇌ ADP + UTP in the cytosol. Nucleoside-diphosphate kinase (ATP:UDP) (EC 2.7.4.6), encoded by YNK1.
- Reduced thioredoxin + UTP → dUTP + H2O + Oxidized thioredoxin in the cytosol. Ribonucleoside triphosphate reductase  UTP (EC 1.17.4.2), encoded by TRX1 or TRX2.
- 2 H2O + UTP → 2 H+ + 2 Phosphate + UMP in the cytosol. UTP diphosphohydrolase (EC 3.6.1.5), encoded by YND1.
- dUMP + H2O → Deoxyuridine + Phosphate in the cytosol. 5'-nucleotidase (dUMP) (EC 3.1.3.5, 3.1.3.89), no gene assigned.
- dCMP + H2O → Deoxycytidine + Phosphate in the cytosol. 5'-nucleotidase (dCMP) (EC 3.1.3.5, 3.1.3.89), no gene assigned.
- Deoxycytidine + H+ + H2O → Deoxyuridine + Ammonium in the cytosol. Deoxycytidine deaminase (EC 3.5.4.5), encoded by CDD1.
- CMP + H2O → Cytidine + Phosphate in the cytosol. 5'-nucleotidase (CMP) (EC 3.1.3.5, 3.1.3.91), encoded by SDT1.
- Cytidine + GTP → CMP + GDP + H+ in the cytosol. Cytidine kinase (GTP) (EC 2.7.1.213, 2.7.1.48), encoded by URK1.
- dTMP + H2O → Phosphate + Thymidine in the cytosol. 5'-nucleotidase (dTMP) (EC 3.1.3.35, 3.1.3.5, 3.1.3.89), no gene assigned.
- dAMP + H2O → Deoxyadenosine + Phosphate in the cytosol. 5'-nucleotidase (dAMP) (EC 3.1.3.5, 3.1.3.89), no gene assigned.
- Deoxyadenosine + H+ + H2O → Deoxyinosine + Ammonium in the cytosol. Deoxyadenosine deaminase (EC 3.5.4.4), encoded by AAH1.
- AMP + H2O → Adenosine + Phosphate in the cytosol. 5'-nucleotidase (AMP) (EC 3.1.3.5), no gene assigned.
- Adenosine + H+ + H2O → Inosine + Ammonium in the cytosol. Adenosine deaminase (EC 3.5.4.4), encoded by AAH1.
- Adenosine + ATP → ADP + AMP + H+ in the cytosol. Adenosine kinase (EC 2.7.1.20, 2.7.1.74), encoded by ADO1.
- Adenosine + H2O → Adenine + D-Ribose in the cytosol. Adenosine hydrolase (EC 3.2.2.1, 3.2.2.7, 3.2.2.8), encoded by URH1.
- GTP + H2O → GDP + H+ + Phosphate in the cytosol. Nucleoside-triphosphatase (GTP) (EC 3.6.1.15, 3.6.1.5, 3.6.5.1), no gene assigned.
- ADP + Reduced thioredoxin → dADP + H2O + Oxidized thioredoxin in the cytosol. Ribonucleoside-diphosphate reductase (ADP) (EC 1.17.4.1), encoded by ((RNR3 and RNR2) and TRX1) or ((RNR3 and RNR2) and TRX2) or ((RNR1 and RNR2) and TRX1) or ((RNR1 and RNR2) and TRX2).
- ADP + Reduced thioredoxin → dADP + H2O + Oxidized thioredoxin in the nucleus. Ribonucleoside diphosphate reductase  nuclear (EC 1.17.4.1), encoded by ((RNR4 and RNR3) and TRX1) or ((RNR4 and RNR3) and TRX2) or ((RNR1 and RNR4) and TRX1) or ((RNR1 and RNR4) and TRX2).
- GDP + Reduced thioredoxin → dGDP + H2O + Oxidized thioredoxin in the cytosol. Ribonucleoside-diphosphate reductase (GDP) (EC 1.17.4.1), encoded by ((RNR1 and RNR2) and TRX1) or ((RNR1 and RNR2) and TRX2).
- dGDP + H2O → dGMP + H+ + Phosphate in the cytosol. Nucleoside diphosphatase  dGDP (EC 3.1.3.5, 3.6.1.6), no gene assigned.
- dGMP + H2O → Deoxyguanosine + Phosphate in the cytosol. 5'-nucleotidase (dGMP) (EC 3.1.3.5, 3.1.3.89), no gene assigned.
- ATP + dGDP ⇌ ADP + dGTP in the cytosol. Nucleoside-diphosphate kinase (ATP:dGDP) (EC 2.7.4.6), encoded by YNK1.
- dGTP + H2O → dGDP + H+ + Phosphate in the cytosol. Nucleoside triphosphatase  dGTP (EC 3.6.1, 3.6.1.15), no gene assigned.
- GDP + Reduced thioredoxin → dGDP + H2O + Oxidized thioredoxin in the nucleus. Ribonucleoside diphosphate reductase  GDP   nuclear (EC 1.17.4.1), encoded by ((RNR1 and RNR4) and TRX1) or ((RNR1 and RNR4) and TRX2).
- CDP + Reduced thioredoxin → dCDP + H2O + Oxidized thioredoxin in the nucleus. Ribonucleoside diphosphate reductase  CDP   nuclear (EC 1.17.4.1), encoded by ((RNR1 and RNR4) and TRX1) or ((RNR1 and RNR4) and TRX2).
- Reduced thioredoxin + UDP → dUDP + H2O + Oxidized thioredoxin in the cytosol. Ribonucleoside-diphosphate reductase (UDP) (EC 1.17.4.1), encoded by ((RNR1 and RNR2) and TRX1) or ((RNR1 and RNR2) and TRX2).
- ATP + dUMP ⇌ ADP + dUDP in the cytosol. Uridylate kinase (dUMP) (EC 2.7.4.13, 2.7.4.4, 2.7.4.9), encoded by URA6.
- Reduced thioredoxin + UDP → dUDP + H2O + Oxidized thioredoxin in the nucleus. Ribonucleoside diphosphate reductase  UDP   nuclear (EC 1.17.4.1), encoded by ((RNR1 and RNR4) and TRX1) or ((RNR1 and RNR4) and TRX2).
- ATP + dUMP ⇌ ADP + dUDP in the nucleus. Uridylate kinase  dUMP   nuclear (EC 2.7.4.13, 2.7.4.4, 2.7.4.9), encoded by URA6.
- ATP + Reduced thioredoxin → dATP + H2O + Oxidized thioredoxin in the cytosol. Ribonucleoside triphosphate reductase  ATP (EC 1.17.4.2), encoded by TRX1 or TRX2.
- GTP + Reduced thioredoxin → dGTP + H2O + Oxidized thioredoxin in the cytosol. Ribonucleoside triphosphate reductase  GTP (EC 1.17.4.2), encoded by TRX1 or TRX2.
- ATP + UMP ⇌ ADP + UDP in the nucleus. UMP kinase  nuclear (EC 2.7.4.14, 2.7.4.22, 2.7.4.4), encoded by URA6.
- AMP + ITP ⇌ ADP + IDP in the cytosol. Adentylate kinase (ITP), encoded by ADK1.
- ATP + IDP ⇌ ADP + ITP in the cytosol. Nucleoside diphosphate kinase  ATPIDP (EC 2.7.4.6), encoded by YNK1.

Genes: AAH1, ADK1, ADK2, ADO1, URH1, APT1, APT2, AMD1, YBR284W, YJL070C, YND1, URK1, DCD1, CDD1, CDC8, GUD1, HPT1, GDA1, YNK1, ISN1, SDT1, PNP1, RNR3, RNR2, TRX1, TRX2, RNR1, RNR4, URA6, XPT1